One subsystem of KBase model GCF_000739455.1, a genome-scale metabolic model of Corynebacterium imitans: 15 reactions and 8 genes.
The model file names no subsystems; reactions are grouped by the subsystem or pathway that their identifiers have in BiGG, VMH, KEGG or MetaCyc, so a group may be only a fragment of its pathway.

1. L-Tyrosine:2-oxoglutarate aminotransferase, EC 2.6.1.1, 2.6.1.5, 2.6.1.57
   2-Oxoglutarate + L-Tyrosine <=> L-Glutamate + p-hydroxyphenylpyruvate  (cytosol)
   Genes: CIMIT_RS06235 or (CIMIT_RS03770 and CIMIT_RS07815)

2. Chorismate hydroxymutase, EC 5.4.4.2, 5.4.99.6
   Chorismate <=> Isochorismate  (cytosol)
   Genes: CIMIT_RS05230

3. 2-succinyl-5-enolpyruvyl-6-hydroxy-3-cyclohexene-1-carboxylate synthase, EC 2.2.1.9
   2-Oxoglutarate + H+ + Isochorismate => CO2 + 2-Succinyl-5-enolpyruvyl-6-hydroxy-3-cyclohexene-1-carboxylate  (cytosol)
   Genes: CIMIT_RS01525

4. 2-succinyl-6-hydroxy-2,4-cyclohexadiene-1-carboxylate synthase, EC 4.2.99.20
   2-Succinyl-5-enolpyruvyl-6-hydroxy-3-cyclohexene-1-carboxylate => Pyruvate + SHCHC  (cytosol)

5. (1R,6R)-6-hydroxy-2-succinylcyclohexa-2,4-diene-1-carboxylate hydrolyase (2-succinylbenzoate-forming), EC 4.2.1.113
   SHCHC => H2O + Succinylbenzoate  (cytosol)
   Genes: CIMIT_RS01510

6. O-Succinylbenzoate:CoA ligase (AMP-forming), EC 6.2.1.26
   ATP + CoA + Succinylbenzoate => PPi + AMP + H+ + Succinylbenzoyl-CoA  (cytosol)
   Genes: CIMIT_RS01445

7. O-Succinylbenzoyl-CoA 1,4-dihydroxy-2-naphthoate-lyase, EC 4.1.3.36
   Succinylbenzoyl-CoA => CoA + 1-4-Dihydroxy-2-naphthoate  (cytosol)
   Genes: CIMIT_RS01490

8. 4-(2-carboxyphenyl)-4-oxobutanoyl-CoA dehydratase (cyclizing), EC 4.1.3.36
   H+ + Succinylbenzoyl-CoA => H2O + 1,4-Dihydroxy-2-naphthoyl-CoA  (cytosol)
   Genes: CIMIT_RS01490

9. chorismate pyruvate-lyase (4-hydroxybenzoate-forming), EC 4.1.3.40
   Chorismate => Pyruvate + 4-Hydroxybenzoate  (cytosol)

10. all-trans-octaprenyl-diphosphate:4-hydroxybenzoate 3-octaprenyltransferase, EC 2.5.1.-, 2.5.1.39
   4-Hydroxybenzoate + Farnesylfarnesylgeraniol => PPi + H+ + 3-Octaprenyl-4-hydroxybenzoate  (cytosol)

11. 3-octaprenyl-4-hydroxybenzoate carboxy-lyase, EC 4.1.1.-
   H+ + 3-Octaprenyl-4-hydroxybenzoate => CO2 + 2-Octaprenylphenol  (cytosol)

12. S-adenosyl-L-methionine:3-(all-trans-octaprenyl)benzene-1,2-diol 2-O-methyltransferase, EC 2.1.1.222
   S-Adenosyl-L-methionine + 2-Octaprenyl-6-hydroxyphenol => S-Adenosyl-homocysteine + H+ + 2-Octaprenyl-6-methoxyphenol  (cytosol)

13. rxn03397_c0, EC 2.1.1.201
   S-Adenosyl-L-methionine + 2-Octaprenyl-6-methoxy-1,4-benzoquinone => S-Adenosyl-homocysteine + H+ + 2-Octaprenyl-3-methyl-6-methoxy-1,4-benzoquinone  (cytosol)

14. 2-Octaprenyl-3-methyl-6-methoxy-1,4-benzoquinone ,NADPH2:oxygen oxidoreductase, EC 1.14.13.-
   NADPH + O2 + H+ + 2-Octaprenyl-3-methyl-6-methoxy-1,4-benzoquinone => H2O + NADP + 2-Octaprenyl-3-methyl-5-hydroxy-6-methoxy-1,4-benzoquinone  (cytosol)

15. 3-demethylubiquinone-9 3-o-methyltransferase, EC 2.1.1.64
   S-Adenosyl-L-methionine + 2-Octaprenyl-3-methyl-5-hydroxy-6-methoxy-1,4-benzoquinone => S-Adenosyl-homocysteine + H+ + Ubiquinone-8  (cytosol)

Genes: CIMIT_RS01490, CIMIT_RS06235, CIMIT_RS03770, CIMIT_RS07815, CIMIT_RS01525, CIMIT_RS01445, CIMIT_RS05230, CIMIT_RS01510

Subsystem: Ubiquinone and other terpenoid-quinone biosynthesis